Cardiolipin Biosynthesis CL(13:0/14:0/i-16:0/24:0) (SMP0303781)

Organism: Mus musculus
Category: Metabolite Pathway / Metabolic

Summary
Cardiolipin (CL) is an important component of the inner mitochondrial membrane where it constitutes about 20% of the total lipid composition. It is essential for the optimal function of numerous enzymes that are involved in mitochondrial energy metabolism (Wikipedia). Cardiolipin biosynthesis occurs mainly in the mitochondria, but there also exists an alternative synthesis route for CDP-diacylglycerol that takes place in the endoplasmic reticulum. This second route may supplement this pathway. All membrane-localized enzymes are coloured dark green in the image. First, dihydroxyacetone phosphate (or glycerone phosphate) from glycolysis is used by the cytosolic enzyme glycerol-3-phosphate dehydrogenase [NAD(+)] to synthesize sn-glycerol 3-phosphate. Second, the mitochondrial outer membrane enzyme glycerol-3-phosphate acyltransferase esterifies an acyl-group to the sn-1 position of sn-glycerol 3-phosphate to form 1-acyl-sn-glycerol 3-phosphate (lysophosphatidic acid or LPA). Third, the enzyme 1-acyl-sn-glycerol-3-phosphate acyltransferase converts LPA into phosphatidic acid (PA or 1,2-diacyl-sn-glycerol 3-phosphate) by esterifying an acyl-group to the sn-2 position of the glycerol backbone. PA is then transferred to the inner mitochondrial membrane to continue cardiolipin synthesis. Fourth, magnesium-dependent phosphatidate cytidylyltransferase catalyzes the conversion of PA into CDP-diacylglycerol. Fifth, CDP-diacylglycerol--glycerol-3-phosphate 3-phosphatidyltransferase synthesizes phosphatidylglycerophosphate (PGP). Sixth, phosphatidylglycerophosphatase and protein-tyrosine phosphatase dephosphorylates PGP to form phosphatidylglycerol (PG). Last, cardiolipin synthase catalyzes the synthesis of cardiolipin by transferring a phosphatidyl group from a second CDP-diacylglycerol to PG. It requires a divalent metal cation cofactor.

References
PMID 3027100, PMID 3755721, PMID 3015943, PMID 1721057, PMID 16682971, PMID 16141072